Starch and sucrose metabolism in Parabacteroides merdae ATCC 43184
Subsystem of Parabacteroides merdae ATCC 43184 (cgj-tang/MAMBO_MCMC_run), a genome-scale metabolic model of Parabacteroides merdae ATCC 43184. It holds 8 reactions and 8 genes.
The model file names no subsystems; reactions are grouped by the subsystem or pathway that their identifiers have in BiGG, VMH, KEGG or MetaCyc, so a group may be only a fragment of its pathway.

1. alpha-amylase, extracellular (strch1 -> strch2), EC 3.2.1.1
   8 H2O + starch, structure 1 (1,6-{7[1,4-Glc], 4[1,4-Glc]}) -> 8 D-glucose + starch, structure 2 (1,6-{2[1,4-Glc], [1,4-Glc]})  (extracellular)

2. oligo-1,6-glucosidase (strch2 ->strch3), extracellular, EC 3.2.1.10
   H2O + starch, structure 2 (1,6-{2[1,4-Glc], [1,4-Glc]}) -> D-glucose + Maltose  (extracellular)

3. 1,4-beta-D-Glucan glucohydrolase, EC 3.2.1.21
   cellobiose + H2O -> 2 D-glucose  (cytosol)
   Genes: 0000000.0.peg.2920 or 0000000.0.peg.425

4. beta-glucosidase (methyl-alpha-D-glucoside), EC 3.2.1.21
   H2O + alpha-Methyl-D-glucoside <-> D-glucose + methanol  (cytosol)
   Genes: 0000000.0.peg.2920 or 0000000.0.peg.425

5. beta-glucosidase, EC 3.2.1.21
   H2O + beta-Methylglucoside <-> D-glucose + methanol  (cytosol)
   Genes: 0000000.0.peg.2920 or 0000000.0.peg.425

6. 1,4-beta-D-Glucan glucohydrolase, reversible, EC 3.2.1.21
   cellobiose + H2O <-> 2 beta D-glucose  (cytosol)
   Genes: 0000000.0.peg.2920 or 0000000.0.peg.425

7. Glycogen phosphorylase, EC 2.4.1.1
   Glycogen + H+ + phosphate <-> D-Glucose 1-phosphate + glycogen(n-1)  (cytosol)
   Genes: 0000000.0.peg.1096 or 0000000.0.peg.3630

8. alpha-glucosidase, EC 3.2.1.20
   H2O + Maltose -> 2 D-glucose  (cytosol)
   Genes: (0000000.0.peg.1568 and 0000000.0.peg.1569) or 0000000.0.peg.2237 or 0000000.0.peg.779